One subsystem of Stanieria-Cyanosphaera (paromita98/RECONSTRUCTION-OF-GENOME-SCALE-METABOLIC-MODEL), a genome-scale metabolic model of Stanieria cyanosphaera: 9 reactions and 4 genes.

- ATP + CoA + 4-Hydroxybenzoate => PPi + AMP + 4-Hydroxybenzoyl-CoA in the cytosol. 4-Hydroxybenzoate:CoA ligase (AMP-forming) (EC 6.2.1.27), encoded by NC_019748_1_245764_247242.
- ATP + CoA + 4-Coumarate => PPi + H+ + AMP + 4-Coumaroyl-CoA in the cytosol. 4-Coumarate:CoA ligase (AMP-forming) (EC 6.2.1.12), encoded by NC_019748_1_2945471_2947585.
- ATP + CoA + Caffeate => PPi + H+ + AMP + Caffeoyl-CoA in the cytosol. Caffeate:CoA ligase (AMP-forming) (EC 6.2.1.12), encoded by NC_019748_1_2945471_2947585.
- ATP + CoA + Ferulate => PPi + H+ + AMP + Feruloyl-CoA in the cytosol. Ferulate:CoA ligase (AMP-forming) (EC 6.2.1.34), encoded by NC_019748_1_245794_247245 or NC_019748_1_2945471_2947585.
- ATP + CoA + Sinapate => PPi + H+ + AMP + Sinapoyl-CoA in the cytosol. Sinapate:CoA ligase (AMP-forming) (EC 6.2.1.12), encoded by NC_019748_1_2945471_2947585.
- ATP + CoA + (E)-Cinnamate => PPi + H+ + AMP + Cinnamoyl-CoA in the cytosol. trans-Cinnamate:CoA ligase (AMP-forming) (EC 6.2.1.12), encoded by NC_019748_1_2945471_2947585.
- H2O + NAD + Vanillin => 2 H+ + NADH + Vanillate in the cytosol. vanillin:NAD oxidoreductase (EC 1.2.1.67), encoded by NC_019748_1_2866411_2867820.
- ATP + CoA + 5-Hydroxyferulate => PPi + AMP + 5-Hydroxyferuloyl-CoA in the cytosol. 4-coumarate:CoA ligase (AMP-forming) (EC 6.2.1.12), encoded by NC_019748_1_2945471_2947585.
- H2O + NAD + Protocatechualdehyde <=> H+ + NADH + Protocatechuate in the cytosol. Vanillin: NAD oxidoreductase (34dhbald) (EC 1.2.1.67), encoded by NC_019748_1_2866411_2867820.

Subsystem: 4-coumarate degradation (anaerobic)